Ether lipid metabolism in an organism or community that the file does not name
Subsystem of BF_RA (itsamit/BovineGut), a genome-scale metabolic model of an organism or community that the file does not name. It holds 4 reactions and 3 genes.
The model file names no subsystems; reactions are grouped by the subsystem or pathway that their identifiers have in BiGG, VMH, KEGG or MetaCyc, so a group may be only a fragment of its pathway.

1. rxn07261, EC 2.7.8.1
   Plasmenylethanolamine + CMP + 2 H+ ⇌ CDPethanolamine + 1-Alkenyl-2-acylglycerol  (c0ra)
   Genes: fig|6666666.1104744.peg.362 or fig|6666666.1104744.peg.3300

2. CDPethanolamine 1 alkyl 2 acylglycerol ethanolaminephosphotransferase, EC 2.7.8.1
   1-Alkyl-2-acylglycerol + CDPethanolamine ⇌ 1-Alkyl-2-acylglycerophosphoethanolamine + CMP + 2 H+  (c0ra)
   Genes: fig|6666666.1104744.peg.3300 or fig|6666666.1104744.peg.362

3. rxn07261, EC 2.7.8.1
   Plasmenylethanolamine + CMP + 2 H+ ⇌ CDPethanolamine + 1-Alkenyl-2-acylglycerol  (c0bf)
   Genes: fig|6666666.1032887.peg.635

4. CDPethanolamine 1 alkyl 2 acylglycerol ethanolaminephosphotransferase, EC 2.7.8.1
   1-Alkyl-2-acylglycerol + CDPethanolamine ⇌ 1-Alkyl-2-acylglycerophosphoethanolamine + CMP + 2 H+  (c0bf)
   Genes: fig|6666666.1032887.peg.635